644 (emmaatlls/git_repository_emma): Tyrosine metabolism
Organism: an organism or community that the file does not name
6 reactions and 8 genes.
The model file names no subsystems; reactions are grouped by the subsystem or pathway that their identifiers have in BiGG, VMH, KEGG or MetaCyc, so a group may be only a fragment of its pathway.

1. 4 Hydroxyphenylpyruvateoxygen oxidoreductase, EC 1.13.11.27
   3-(4-Hydroxyphenyl)pyruvate + O2 => CO2 + Homogentisate  (cytosol)
   Genes: JMCDPC_01088
   Rhea 16189, 16190; KEGG R02521; MetaNetX MNXR94843

2. Homogentisateoxygen 1 2 oxidoreductase  decyclizing, EC 1.13.11.5
   Homogentisate + O2 => 4 Maleylacetoacetate + H+  (cytosol)
   Rhea 15449, 15450; KEGG R02519; MetaNetX MNXR100628

3. Maleylacetoacetate isomerase, EC 5.2.1.2
   4 Maleylacetoacetate => 4 Fumarylacetoacetate  (cytosol)
   Genes: JMCDPC_01069 or JMCDPC_02574 or JMCDPC_03067 or JMCDPC_04007
   Rhea 14817, 14818; KEGG R03181; MetaNetX MNXR101325

4. Fumarylacetoacetase, EC 3.7.1.2
   4 Fumarylacetoacetate + H2O => Acetoacetate + Fumarate + H+  (cytosol)
   Genes: JMCDPC_01536
   Rhea 10244, 10245; KEGG R01364; MetaNetX MNXR99706

5. 2-hydroxyhepta-2,4-diene-1,7-dioate isomerase
   2-Hydroxyhepta-2-4-dienedioate <=> 2-Oxohept-3-ene-1,7-dioate  (cytosol)
   Genes: JMCDPC_01668
   MetaNetX MNXR143163

6. 2-oxo-hept-3-ene-1,7-dioate hydratase, EC 4.2.1.-
   2-Oxohept-3-ene-1,7-dioate + H2O => 2,4-Dihydroxyhept-2-enedioate  (cytosol)
   Genes: JMCDPC_01446
   KEGG R04132; MetaNetX MNXR143260